Metabolism of xenobiotics by cytochrome P450 in Gardnerella vaginalis
Subsystem of 2702.434 (emmamglass/bacterialvaginosis_interactions), a genome-scale metabolic model of Gardnerella vaginalis. It holds 20 reactions and 2 genes.
The model file names no subsystems; reactions are grouped by the subsystem or pathway that their identifiers have in BiGG, VMH, KEGG or MetaCyc, so a group may be only a fragment of its pathway.
The model names genes by KEGG entries, such as abs:AZOBR_p1130155. These are probably homologs, not this organism's own genes.

1. glutathione-S-transferase (rxn16246_c), EC 2.5.1.18
   GSH + 2,3-Epoxyaflatoxin B1 ⇌ Aflatoxin B1exo-8,9-epoxide-GSH  (cytosol)
   Genes: abs:AZOBR_p1130155

2. 1,1-Dichloroethylene-Epoxide:Glutathione S-(Chloroepoxyethyl)Transferase [2-(S-Glutathionyl)Acetyl-Chloride-Forming] (rxn04895_c), EC 2.5.1.18
   2,2-Dichlorooxirane + GSH ⇌ 2-(S-Glutathionyl)acetyl chloride + H+ + Cl-  (cytosol)
   Genes: abs:AZOBR_p1130155

3. Trichloroethene:Glutathione S-(1,2-Dichlorovinyl)Transferase (rxn04903_c), EC 2.5.1.18
   TCE + GSH ⇌ DCVG + H+ + Cl-  (cytosol)
   Genes: abs:AZOBR_p1130155

4. 2-(S-Glutathionyl)Acetyl-Chloride:Glutathione 2-(S-Glutathionyl)Acetyltransferase (rxn07181_c), EC 2.5.1.18
   GSH + 2-(S-Glutathionyl)acetyl chloride ⇌ 2-(S-Glutathionyl)acetyl glutathione + H+ + Cl-  (cytosol)
   Genes: abs:AZOBR_p1130155

5. Chloroacetyl-Chloride:Glutathione S-Chloroacetyltransferase (rxn04896_c), EC 2.5.1.18
   Chloroacetyl chloride + GSH ⇌ S-(2-Chloroacetyl)glutathione + H+ + Cl-  (cytosol)
   Genes: abs:AZOBR_p1130155

6. 1-Nitro-5-Hydroxy-6-Glutathionyl-5,6-Dihydronaphthalene Glutathione-Lyase (Epoxide-Forming) (rxn04832_c), EC 2.5.1.18
   1-Nitronaphthalene-5,6-oxide + GSH ⇌ 1-Nitro-5-hydroxy-6-glutathionyl-5,6-dihydronaphthalene  (cytosol)
   Genes: abs:AZOBR_p1130155

7. 1-Nitro-7-Hydroxy-8-Glutathionyl-7,8-Dihydronaphthalene Glutathione-Lyase (Epoxide-Forming) (rxn04830_c), EC 2.5.1.18
   1-Nitronaphthalene-7,8-oxide + GSH ⇌ 1-Nitro-7-hydroxy-8-glutathionyl-7,8-dihydronaphthalene  (cytosol)
   Genes: abs:AZOBR_p1130155

8. 2,3-Dihydro-2-S-Glutathionyl-3-Hydroxy Bromobenzene Glutathione-Lyase (Epoxide-Forming) (rxn04873_c), EC 2.5.1.18
   Bromobenzene-2,3-oxide + GSH ⇌ 2,3-Dihydro-2-S-glutathionyl-3-hydroxy bromobenzene  (cytosol)
   Genes: abs:AZOBR_p1130155

9. 7,8-dihydro-7-hydroxy-8-S-glutathionyl-benzo[a]pyrene hydrolase (rxn15652_c), EC 2.5.1.18
   Benzo[a]pyrene-cis-7,8-dihydrodiol + GSH ⇌ 7,8-Dihydro-7-hydroxy-8-S-glutathionyl-benzo[a]pyrene + H2O  (cytosol)
   Genes: abs:AZOBR_p1130155

10. (1S)-Hydroxy-(2S)-Glutathionyl-1,2-Dihydronaphthalene Glutathione-Lyase (Epoxide-Forming) (rxn04811_c), EC 2.5.1.18
   (1S,2R)-Naphthalene epoxide + GSH ⇌ (1S)-Hydroxy-(2S)-glutathionyl-1,2-dihydronaphthalene  (cytosol)
   Genes: abs:AZOBR_p1130155

11. S-(2,2-Dichloro-1-Hydroxy)Ethyl-Glutathione 2,2-Dichloroacetaldehyde-Lyase (Glutathione-Forming) (rxn04894_c), EC 2.5.1.18
   2,2-Dichloroacetaldehyde + GSH ⇌ S-(2,2-Dichloro-1-hydroxy)ethyl glutathione  (cytosol)
   Genes: abs:AZOBR_p1130155

12. 4,5-Dihydro-4-Hydroxy-5-S-Glutathionyl-Benzo[A]Pyrene Glutathione-Lyase (Epoxide-Forming) (rxn04886_c), EC 2.5.1.18
   Benzo[a]pyrene-4,5-oxide + GSH ⇌ 4,5-Dihydro-4-hydroxy-5-S-glutathionyl-benzo[a]pyrene  (cytosol)
   Genes: abs:AZOBR_p1130155

13. 2-Bromoacetaldehyde:Glutathione S-(Formylmethyl)Transferase (rxn31883_c), EC 2.5.1.18
   2-Bromoacetaldehyde + GSH ⇌ HBr + S-(Formylmethyl)glutathione + H+  (cytosol)
   Genes: abs:AZOBR_p1130155

14. 1,2-Dibromoethane:Glutathione Ethylenetransferase (rxn32152_c), EC 2.5.1.18
   1,2-Dibromoethane + GSH ⇌ Glutathione episulfonium ion + H+ + 2 HBr  (cytosol)
   Genes: abs:AZOBR_p1130155

15. (1R)-Glutathionyl-(2R)-Hydroxy-1,2-Dihydronaphthalene Glutathione-Lyase (Epoxide-Forming) (rxn04810_c), EC 2.5.1.18
   GSH + (1S,2R)-Naphthalene epoxide ⇌ (1R)-Glutathionyl-(2R)-hydroxy-1,2-dihydronaphthalene  (cytosol)
   Genes: abs:AZOBR_p1130155

16. 3,4-Dihydro-3-Hydroxy-4-S-Glutathionyl Bromobenzene Glutathione-Lyase (Epoxide-Forming) (rxn04872_c), EC 2.5.1.18
   Bromobenzene-3,4-oxide + GSH ⇌ 3,4-Dihydro-3-hydroxy-4-S-glutathionyl bromobenzene  (cytosol)
   Genes: abs:AZOBR_p1130155

17. 1-Nitro-5-Glutathionyl-6-Hydroxy-5,6-Dihydronaphthalene Glutathione-Lyase (Epoxide-Forming) (rxn04833_c), EC 2.5.1.18
   GSH + 1-Nitronaphthalene-5,6-oxide ⇌ 1-Nitro-5-glutathionyl-6-hydroxy-5,6-dihydronaphthalene  (cytosol)
   Genes: abs:AZOBR_p1130155

18. (1R)-Hydroxy-(2R)-Glutathionyl-1,2-Dihydronaphthalene Glutathione-Lyase (Epoxide-Forming) (rxn04809_c), EC 2.5.1.18
   (1R,2S)-Naphthalene epoxide + GSH ⇌ (1R)-Hydroxy-(2R)-glutathionyl-1,2-dihydronaphthalene  (cytosol)
   Genes: abs:AZOBR_p1130155

19. 1-Nitro-7-Glutathionyl-8-Hydroxy-7,8-Dihydronaphthalene Glutathione-Lyase (Epoxide-Forming) (rxn04831_c), EC 2.5.1.18
   GSH + 1-Nitronaphthalene-7,8-oxide ⇌ 1-Nitro-7-glutathionyl-8-hydroxy-7,8-dihydronaphthalene  (cytosol)
   Genes: abs:AZOBR_p1130155

20. Trichloroethanol:NAD+ oxidoreductase (rxn32682_c), EC 1.1.1.1
   Chloral hydrate + NADH + H+ ⇌ Trichloroethanol + H2O + NAD  (cytosol)
   Genes: gvg:HMPREF0421_20841

Genes: abs:AZOBR_p1130155, gvg:HMPREF0421_20841